Gut microbiome atlas model msp_0512: Ubiquinone and other terpenoid-quinone biosynthesis
Organism: [Firmicutes] bacterium CAG:321 (metagenomic species pangenome msp_0512)
5 reactions.
The model file names no subsystems; reactions are grouped by the subsystem or pathway that their identifiers have in BiGG, VMH, KEGG or MetaCyc, so a group may be only a fragment of its pathway.

1. 4-Hydroxyphenylpyruvate:oxygen oxidoreductase (rxn01827), EC 1.13.11.27
   O2 + p-hydroxyphenylpyruvate → CO2 + Homogentisate  (cytosol)

2. rxn03397, EC 2.1.1.-
   S-Adenosyl-L-methionine + 2-Octaprenyl-6-methoxy-1,4-benzoquinone → S-Adenosyl-homocysteine + H+ + 2-Octaprenyl-3-methyl-6-methoxy-1,4-benzoquinone  (cytosol)

3. rxn04674, EC 2.1.1.-
   S-Adenosyl-L-methionine + Demethylphylloquinone → S-Adenosyl-homocysteine + H+ + Vitamin K1  (cytosol)

4. s-adenosylmethione:2-demethylmenaquinol methyltransferase (rxn06831), EC 2.1.1.-
   S-Adenosyl-L-methionine + H+ + 2dmmq7 → S-Adenosyl-homocysteine + mql7  (cytosol)

5. 2-succinyl-5-enolpyruvyl-6-hydroxy-3-cyclohexene-1-carboxylate (rxn11702), EC 2.2.1.9
   2-Oxoglutarate + H+ + Isochorismate → CO2 + 2-Succinyl-5-enolpyruvyl-6-hydroxy-3-cyclohexene-1-carboxylate  (cytosol)